Fructose and mannose metabolism in Aeromonas veronii B565
Subsystem of AGORA 1.03 Aeromonas veronii B565, a genome-scale metabolic model of Aeromonas veronii B565. It holds 9 reactions and 8 genes.

reaction | equation | compartment | EC | gene rule | PMID
FK: Fucokinase | ATP + L-fucose → ADP + L-Fucose 1-phosphate + H+ | cytosol | 2.7.1.52 | g.3886.peg.1684 | -
HEX4: Hexokinase (D-Mannose:ATP) | ATP + D-Mannose → ADP + H+ + D-Mannose 6-phosphate | cytosol | 2.7.1.1, 2.7.1.7 | - | -
MAN6PI: Mannose-6-Phosphate Isomerase | D-Mannose 6-phosphate ⇌ D-Fructose 6-phosphate | cytosol | 5.3.1.8 | g.3886.peg.933 | -
M1PD: mannitol-1-phosphate 5-dehydrogenase | D-Mannitol 1-phosphate + NAD+ ⇌ D-Fructose 6-phosphate + H+ + NADH | cytosol | 1.1.1.17 | g.3886.peg.3349 or g.3886.peg.3349 | -
XYLI2: xylose isomerase | D-glucose ⇌ D-Fructose | cytosol | 5.3.1.5 | g.3886.peg.3858 | -
HEX7: Hexokinase (D-Fructose:ATP) | ATP + D-Fructose → ADP + D-Fructose 6-phosphate + H+ | cytosol | 2.7.1.1, 2.7.1.4 | g.3886.peg.1196 | -
KHK: Ketohexokinase | ATP + D-Fructose → ADP + D-Fructose 1-phosphate + H+ | cytosol | 2.7.1.3 | g.3886.peg.3963 | -
FBA2: D-Fructose 1-Phosphate D-Glyceraldehyde-3-Phosphate-Lyase | D-Fructose 1-phosphate ⇌ Dihydroxyacetone phosphate + D-Glyceraldehyde | cytosol | 4.1.2.13 | g.3886.peg.3913 | -
TRIOK: Triokinase | ATP + D-Glyceraldehyde → ADP + Glyceraldehyde 3-phosphate + H+ | cytosol | 2.7.1.28 | g.3886.peg.2205 | -

Genes: g.3886.peg.3913, g.3886.peg.1684, g.3886.peg.1196, g.3886.peg.3963, g.3886.peg.3349, g.3886.peg.933, g.3886.peg.2205, g.3886.peg.3858